One subsystem of iPfu, Genome-scale metabolic model of Pyrococcus furiosus Strain DSM 3638 (zhanglab/GEM-iPfu), a genome-scale metabolic model of an organism or community that the file does not name: 15 reactions and 14 genes.

- ADP + D-Glucose → AMP + D-Glucose 6-phosphate (G6P) in the cytosol. ADP-dependent glucokinase (GLK) (EC 2.7.1.147), encoded by PF0312. PMID 12921536, 11856730.
- D-Glucose 6-phosphate (G6P) ⇌ D-Fructose 6-phosphate (F6P) in the cytosol. Glucose-6-phosphate isomerase (PGI) (EC 5.3.1.9), encoded by PF0196. PMID 12921536. "C00668 (alpha-D-Glucose 6-phosphate) change to C00092 (D-Glucose 6-phosphate), beta-D-Fructose 6-phosphate (C05345) change to generic D-Fructose 6-phosphate (C00085), to keep consistent as other reactions in the GEM"
- ADP + D-Fructose 6-phosphate (F6P) → AMP + beta-D-Fructose 1,6-bisphosphate (F16P2) in the cytosol. ADP-dependent phosphofructokinase (PFK) (EC 2.7.1.146), encoded by PF1784. PMID 12921536, 11856730.
- Dihydroxyacetone phosphate (DHAP) + Glyceraldehyde 3-phosphate (GAP) ⇌ beta-D-Fructose 1,6-bisphosphate (F16P2) in the cytosol. Fructose-bisphosphate aldolase (FBA) (EC 4.1.2.13), encoded by PF1956. PMID 12921536.
- H2O + beta-D-Fructose 1,6-bisphosphate (F16P2) → Phosphate + D-Fructose 6-phosphate (F6P) in the cytosol. Thermophile-specific fructose-1,6-bisphosphatase (FBPase) (EC 3.1.3.11), encoded by PF0613. PMID 12065581, 12921536. "beta-D-Fructose 6-phosphate (C05345) change to generic D-Fructose 6-phosphate (C00085), to keep consistent as other reactions in the GEM"
- H2O + ATP + Pyruvate (Pyr) → Phosphate + AMP + Phosphoenolpyruvate (PEP) in the cytosol. Phosphoenolpyruvate synthase (PPS) (EC 2.7.9.2), encoded by PF0043. PMID 12921536, 11133966.
- ADP + Phosphoenolpyruvate (PEP) → ATP + Pyruvate (Pyr) in the cytosol. Pyruvate kinase (PYK) (EC 2.7.1.40), encoded by PF1188. PMID 12921536.
- H2O + Phosphoenolpyruvate (PEP) ⇌ 2-Phospho-D-glycerate (2PG) in the cytosol. Enolase (EC 4.2.1.11), encoded by PF0215. PMID 12921536.
- 2-Phospho-D-glycerate (2PG) ⇌ 3-Phospho-D-glycerate (3PG) in the cytosol. 2,3-bisphosphoglycerate-independent phosphoglycerate mutase (PGM) (EC 5.4.2.12), encoded by PF1959. PMID 12921536.
- ATP + 3-Phospho-D-glycerate (3PG) ⇌ ADP + 3-Phospho-D-glyceroyl phosphate (13DPG) in the cytosol. Phosphoglycerate kinase (PGK) (EC 2.7.2.3), encoded by PF1057. PMID 12921536.
- NADH + Proton (H+) + 3-Phospho-D-glyceroyl phosphate (13DPG) → NAD + Phosphate + Glyceraldehyde 3-phosphate (GAP) in the cytosol. Glyceraldehyde-3-phosphate dehydrogenase (GAPDH), NAD (EC 1.2.1.59), encoded by PF1874. PMID 21409597, 12921536. "The GAPDH in archaea can use either NAD+ or NADP+, unlike the NAD+ specificity in bacteria and eukarya. This enzyme is reversible. While the growth experiments with the \u0394gapDH and \u0394pgk strain in Thermococcus kodakarensis indicated that, unlike their counterparts in the classical EM pathway, GAPDH/PGK play a major role only in gluconeogenesis. [pmid:21409597]"
- Glyceraldehyde 3-phosphate (GAP) ⇌ Dihydroxyacetone phosphate (DHAP) in the cytosol. Triosephosphate isomerase (TIM) (EC 5.3.1.1), encoded by PF1920. PMID 8925906.
- H2O + Glyceraldehyde 3-phosphate (GAP) + 2 Oxidized ferredoxin (2[4Fe-4S]) (Fdox) → 2 Proton (H+) + 2 Reduced ferredoxin (2[4Fe-4S]) (Fdred) + 3-Phospho-D-glycerate (3PG) in the cytosol. Glyceraldehyde-3-phosphate:ferredoxin oxidoreductase (GAPOR) (EC 1.2.7.6), encoded by PF0464. PMID 7721730, 11265456.
- NADPH + Proton (H+) + 3-Phospho-D-glyceroyl phosphate (13DPG) → NADP + Phosphate + Glyceraldehyde 3-phosphate (GAP) in the cytosol. Glyceraldehyde-3-phosphate dehydrogenase (GAPDH), NADP (EC 1.2.1.59), encoded by PF1874. PMID 21409597, 12921536. "The GAPDH in archaea can use either NAD+ or NADP+, unlike the NAD+ specificity in bacteria and eukarya. This enzyme is reversible. While the growth experiments with the \u0394gapDH and \u0394pgk strain in Thermococcus kodakarensis indicated that, unlike their counterparts in the classical EM pathway, GAPDH/PGK play a major role only in gluconeogenesis. [pmid:21409597]"
- H2O + 3-Phospho-D-glyceroyl phosphate (13DPG) → Phosphate + 3-Phospho-D-glycerate (3PG) in the cytosol. 3-Phospho-D-glyceroyl phosphate phosphohydrolase (EC 3.6.1.7), encoded by PF0283.

Subsystem: "Central carbon metabolism, Glycolysis or Gluconeogenesis"